# Oxidative phosphorylation - Neisseria meningitidis H44/76 (serogroup B)
KEGG pathway nmh00190
Organism: Neisseria meningitidis H44/76 (serogroup B) (Prokaryotes > Bacteria > Betaproteobacteria > Neisseria)
The steps and any description are KEGG's general ones. This genome's genes are matched to them by orthology.
Class: Metabolism > Energy metabolism

Reactions
- Succinate + Quinone => Fumarate + Hydroquinone. Quinone + Succinate <=> Hydroquinone + Fumarate (R02164, EC 1.3.5.1). Catalysed by succinate dehydrogenase flavoprotein subunit: sdhA (NMBH4476_1222); succinate dehydrogenase iron-sulfur subunit: NMBH4476_1221; succinate dehydrogenase cytochrome b subunit: sdhC (NMBH4476_1224); succinate dehydrogenase membrane anchor subunit: sdhD (NMBH4476_1223).
- Ubiquinone + NADH + H+ => Ubiquinol + NAD+. Ubiquinone + NADH + H+ + 4 H+ <=> Ubiquinol + NAD+ + 4 H+ (R11945, EC 7.1.1.2). Catalysed by NADH-quinone oxidoreductase subunit A: NMBH4476_0235; NADH-quinone oxidoreductase subunit B: NMBH4476_0236; NADH-quinone oxidoreductase subunit C: NMBH4476_0237; NADH-quinone oxidoreductase subunit D: NMBH4476_0238; NADH-quinone oxidoreductase subunit E: nuoE (NMBH4476_0239); NADH-quinone oxidoreductase subunit F: nuoF (NMBH4476_0240); NADH-quinone oxidoreductase subunit G: nuoG (NMBH4476_0243); NADH-quinone oxidoreductase subunit H: NMBH4476_0244; NADH-quinone oxidoreductase subunit I: NMBH4476_0245; NADH-quinone oxidoreductase subunit J: NMBH4476_0247; NADH-quinone oxidoreductase subunit K: NMBH4476_0248; NADH-quinone oxidoreductase subunit L: NMBH4476_0251; NADH-quinone oxidoreductase subunit M: NMBH4476_0252; NADH-quinone oxidoreductase subunit N: NMBH4476_0253.

Other genes on the map
- petA (NMBH4476_1998): ubiquinol-cytochrome c reductase, iron-sulfur subunit [K00411; EC 7.1.1.8]
- NMBH4476_1997: ubiquinol-cytochrome-c reductase, cytochrome b [K00412]
- NMBH4476_1996: cytochrome C1 family protein [K00413]
- ccoN (NMBH4476_0497): cytochrome c oxidase, cbb3-type, subunit I [K00404; EC 7.1.1.9]
- ccoO (NMBH4476_0498): cytochrome c oxidase, cbb3-type, subunit II [K00405]
- atpA (NMBH4476_1876): ATP synthase F1, alpha subunit [K02111; EC 7.1.2.2, 7.2.2.1]
- atpD (NMBH4476_1874): ATP synthase F1, beta subunit [K02112; EC 7.1.2.2, 7.2.2.1]
- atpG (NMBH4476_1875): ATP synthase F1, gamma subunit [K02115]
- atpH (NMBH4476_1877): ATP synthase F1, delta subunit [K02113]
- atpC (NMBH4476_1873): ATP synthase F1, epsilon subunit [K02114]
- atpB (NMBH4476_1880): ATP synthase F0, A subunit [K02108]
- atpF (NMBH4476_1878): ATP synthase F0, B subunit [K02109]
- atpE (NMBH4476_1879): ATP synthase F0, C subunit [K02110]
- NMBH4476_1549: inorganic pyrophosphatase [K01507; EC 3.6.1.1]
- NMBH4476_1841: polyphosphate kinase [K00937; EC 2.7.4.1]

Modules complete in this genome
- NADH:quinone oxidoreductase, prokaryotes (M00144)
- Succinate dehydrogenase, prokaryotes (M00149)
- Cytochrome bc1 complex respiratory unit (M00151)
- F-type ATPase, prokaryotes and chloroplasts (M00157)
